AGORA2 Streptococcus pneumoniae GA07228: Squalene and cholesterol synthesis
Organism: Streptococcus pneumoniae GA07228
5 reactions and 5 genes.

1. Hydroxymethylglutaryl CoA synthase (HMGCOAS), EC 2.3.3.10
   CoA + H+ + Hydroxymethylglutaryl-CoA ⇌ Acetoacetyl-CoA + Acetyl-CoA + H2O  (cytosol)
   Genes: SPAR13_RS10925
   MetaNetX MNXR100660

2. Mevalonate Kinase (ATP) Cytosol (MEVK1c)
   ATP + (R)-mevalonate → (R)-5-phosphonatomevalonate(3-) + ADP + H+  (cytosol)
   Genes: SPAR13_RS05055
   MetaNetX MNXR3507

3. Phosphomevalonate Kinase, Cytosol (PMEVKc)
   (R)-5-phosphonatomevalonate(3-) + ATP → (R)-5-Diphosphomevalonate + ADP  (cytosol)
   Genes: SPAR13_RS05065
   MetaNetX MNXR69766

4. Diphosphomevalonate Decarboxylase, Cytosol (DPMVDc)
   (R)-5-Diphosphomevalonate + ATP → ADP + CO2 + Isopentenyl diphosphate + phosphate  (cytosol)
   Genes: SPAR13_RS05060
   MetaNetX MNXR68753

5. Isopentenyl-Diphosphate D-Isomerase (IPDDI), EC 5.3.3.2
   Isopentenyl diphosphate ⇌ Dimethylallyl diphosphate  (cytosol)
   Genes: SPAR13_RS05070
   Rhea 23287; KEGG R01123; MetaNetX MNXR100796

Genes: SPAR13_RS05060, SPAR13_RS10925, SPAR13_RS05070, SPAR13_RS05055, SPAR13_RS05065